One subsystem of AGORA2 Acinetobacter baumannii AA 014, a genome-scale metabolic model of Acinetobacter baumannii AA 014, version 2.01: 182 reactions and 24 genes (part 1 of 2).

1. 14-methyl-hexa-decanoyl-ACP[acyl-carrier-protein] transferase, EC 2.3.1.180
   14-methyl-hexa-decanoyl-ACP + CoA ⇌ acyl carrier protein + fa12coa,Anteiso-C17:0 CoA Anteisoheptadecanoyl-CoA  (cytosol)
   Genes: ACINAA014_RS15540 or ACINAA014_RS08080

2. 2-methylbutanoyl-CoA[acyl-carrier-protein] transferase, EC 2.3.1.180
   2-methylbutanoyl-CoA(4-) + acyl carrier protein ⇌ 2-methylbutanoyl-ACP,2-methylbutyryl-ACP + CoA  (cytosol)
   Genes: ACINAA014_RS08080 or ACINAA014_RS15540

3. 12-methyl-tetra-decanoyl-ACP[acyl-carrier-protein] transferase, EC 2.3.1.180
   12-methyl-tetra-decanoyl-ACP + CoA ⇌ acyl carrier protein + fa4coa,Anteiso-C15:0 CoA Anteisopentadecanoyl-CoA  (cytosol)
   Genes: ACINAA014_RS15540 or ACINAA014_RS08080

4. 2-methylpropionyl-CoA[acyl-carrier-protein] transferase, EC 2.3.1.180
   acyl carrier protein + isobutyryl-CoA(4-) ⇌ 2-methylpropionyl-ACP,isobutyryl-ACP + CoA  (cytosol)
   Genes: ACINAA014_RS15540 or ACINAA014_RS08080

5. 14-methyl-pentadecanoyl-ACP[acyl-carrier-protein] transferase, EC 2.3.1.180
   14-methyl-pentadecanoyl-ACP + CoA ⇌ acyl carrier protein + fa6coa,Iso-C16:0 CoA Isohexadecanoyl-CoA  (cytosol)
   Genes: ACINAA014_RS08080 or ACINAA014_RS15540

6. 15-methyl-hexa-decanoyl-ACP[acyl-carrier-protein] transferase, EC 2.3.1.180
   15-methyl-hexa-decanoyl-ACP + CoA ⇌ acyl carrier protein + fa11coa, Iso-C17:0 CoA Isoheptadecanoyl-CoA  (cytosol)
   Genes: ACINAA014_RS15540 or ACINAA014_RS08080

7. 13-methyl-tetra-decanoyl-ACP[acyl-carrier-protein] transferase, EC 2.3.1.180
   13-methyl-tetra-decanoyl-ACP + CoA ⇌ acyl carrier protein + fa3coa,Iso-C15:0 CoA Isopentadecanoyl-CoA  (cytosol)
   Genes: ACINAA014_RS15540 or ACINAA014_RS08080

8. 12-methyl-tridecanoyl-ACP[acyl-carrier-protein] transferase, EC 2.3.1.180
   12-methyl-tridecanoyl-ACP + CoA ⇌ acyl carrier protein + fa1coa,Iso-C14:0 CoA Isotetradecanoyl-CoA  (cytosol)
   Genes: ACINAA014_RS08080 or ACINAA014_RS15540

9. 3-methylbutanoyl-CoA[acyl-carrier-protein] transferase, EC 2.3.1.180
   acyl carrier protein + Isovaleryl-CoA ⇌ 3-methylbutanoyl-ACP,isovaleryl-ACP + CoA  (cytosol)
   Genes: ACINAA014_RS08080 or ACINAA014_RS15540

10. hexadecanoyl-ACP[acyl-carrier-protein] transferase, EC 2.3.1.180
   CoA + Palmitoyl-ACP (n-C16:0ACP) ⇌ acyl carrier protein + Palmitoyl-CoA (n-C16:0CoA)  (cytosol)
   Genes: ACINAA014_RS08080 or ACINAA014_RS15540

11. stearyl-ACP[acyl-carrier-protein] transferase, EC 2.3.1.180
   CoA + Octadecanoyl-ACP (n-C18:0ACP) ⇌ acyl carrier protein + Stearoyl-CoA (n-C18:0CoA)  (cytosol)
   Genes: ACINAA014_RS08080 or ACINAA014_RS15540

12. tetradecanoyl-ACP[acyl-carrier-protein] transferase, EC 2.3.1.180
   CoA + Myristoyl-ACP (n-C14:0ACP) ⇌ acyl carrier protein + Tetradecanoyl-CoA (n-C14:0CoA)  (cytosol)
   Genes: ACINAA014_RS15540 or ACINAA014_RS08080

13. myristoyl-1-acylglycerol-3-phosphate O-acyltransferase, EC 2.3.1.51
   1-tetradecanoyl-sn-glycerol 3-phosphate + Tetradecanoyl-CoA (n-C14:0CoA) → CoA + 1,2-ditetradecanoyl-sn-glycerol 3-phosphate  (cytosol)
   Genes: ACINAA014_RS10850 or ACINAA014_RS09360

14. CDP-diacylglycerol synthetase (n-C14:0), EC 2.7.7.41
   CTP + H+ + 1,2-ditetradecanoyl-sn-glycerol 3-phosphate → CDP-1,2-ditetradecanoylglycerol + Diphosphate  (cytosol)
   Genes: ACINAA014_RS18820

15. Phosphatidylglycerol synthase (n-C14:0), EC 2.7.8.5
   CDP-1,2-ditetradecanoylglycerol + Glycerol 3-phosphate → CMP + H+ + Phosphatidylglycerophosphate (ditetradecanoyl, n-C14:0)  (cytosol)
   Genes: ACINAA014_RS21945

16. phosphatidylglycerol phosphate phosphatase (n-C14:0), EC 3.1.3.27
   H2O + Phosphatidylglycerophosphate (ditetradecanoyl, n-C14:0) → Phosphatidylglycerol (ditetradecanoyl, n-C14:0) + phosphate  (cytosol)
   Genes: ACINAA014_RS0104050

17. myristoyl-cardiolipin synthase, EC 2.7.8.-
   2 Phosphatidylglycerol (ditetradecanoyl, n-C14:0) ⇌ cardiolipin (tetratetradecanoyl, n-C14:0) + Glycerol  (cytosol)
   Genes: ACINAA014_RS07230 or ACINAA014_RS09365

18. palmitoyl-cardiolipin synthase, EC 2.7.8.-
   2 Phosphatidylglycerol (dihexadecanoyl, n-C16:0) ⇌ cardiolipin (tetrahexadecanoyl, n-C16:0) + Glycerol  (cytosol)
   Genes: ACINAA014_RS07230 or ACINAA014_RS09365

19. stearoyl-cardiolipin synthase, EC 2.7.8.-
   2 Phosphatidylglycerol (dioctadecanoyl, n-C18:0) ⇌ cardiolipin (tetraoctadecanoyl, n-C18:0) + Glycerol  (cytosol)
   Genes: ACINAA014_RS09365 or ACINAA014_RS07230

20. anteisopentadecanoyl-cardiolipin synthase, EC 2.7.8.-
   2 Phosphatidylglycerol (12-methyl-tetradecanoyl, anteiso-C15) ⇌ cardiolipin (12-methyl-tetradecanoyl, anteiso-C15) + Glycerol  (cytosol)
   Genes: ACINAA014_RS07230 or ACINAA014_RS09365

21. anteisoheptadecanoyl-cardiolipin synthase, EC 2.7.8.-
   2 Phosphatidylglycerol (14-methyl-hexadecanoyl, anteiso-C17) ⇌ cardiolipin (14-methyl-hexadecanoyl, anteiso-C17) + Glycerol  (cytosol)
   Genes: ACINAA014_RS07230 or ACINAA014_RS09365

22. isotetradecanoyl-cardiolipin synthase, EC 2.7.8.-
   2 Phosphatidylglycerol (12-methyltridecanoyl, iso-C14) ⇌ cardiolipin (12-methyl-tridecanoyl, iso-C14) + Glycerol  (cytosol)
   Genes: ACINAA014_RS07230 or ACINAA014_RS09365

23. isopentadecanoyl-cardiolipin synthase, EC 2.7.8.-
   2 Phosphatidylglycerol (13-methyltetradecanoyl, iso-C15) ⇌ cardiolipin (13-methyl-tetradecanoyl, iso-C15) + Glycerol  (cytosol)
   Genes: ACINAA014_RS09365 or ACINAA014_RS07230

24. isohexadecanoyl-cardiolipin synthase, EC 2.7.8.-
   2 Phosphatidylglycerol (14-methylpentadecanoyl, iso-C16) ⇌ cardiolipin (14-methyl-pentadecanoyl, iso-C16) + Glycerol  (cytosol)
   Genes: ACINAA014_RS07230 or ACINAA014_RS09365

25. isoheptadecanoyl-cardiolipin synthase, EC 2.7.8.-
   2 Phosphatidylglycerol (15-methyl-hexadecanoyl, iso-C17) ⇌ cardiolipin (15-methyl-hexadecanoyl, iso-C17) + Glycerol  (cytosol)
   Genes: ACINAA014_RS09365 or ACINAA014_RS07230

26. Glycerol Kinase, EC 2.7.1.30
   ATP + Glycerol → ADP + Glycerol 3-phosphate + H+  (cytosol)
   Genes: ACINAA014_RS14910

27. glycerol-3-phosphate acyltransferase (C12:0), EC 2.3.1.15
   Dodecanoyl-ACP (n-C12:0ACP) + Glycerol 3-phosphate → 1-acyl-sn-glycerol 3-phosphate(2-) + acyl carrier protein  (cytosol)
   Genes: ACINAA014_RS12100

28. 1-tetradecanoyl-sn-glycerol 3-phosphate O-acyltransferase (n-C12:0), EC 2.3.1.51
   1-acyl-sn-glycerol 3-phosphate(2-) + Dodecanoyl-ACP (n-C12:0ACP) → acyl carrier protein + 1,2-didodecanoyl-sn-glycerol 3-phosphate  (cytosol)
   Genes: ACINAA014_RS09360 or ACINAA014_RS10850

29. CDP-diacylglycerol synthetase (n-C12:0), EC 2.7.7.41
   CTP + H+ + 1,2-didodecanoyl-sn-glycerol 3-phosphate → CDP-1,2-didodecanoylglycerol + Diphosphate  (cytosol)
   Genes: ACINAA014_RS18820

30. Phosphatidylglycerol synthase (n-C12:0), EC 2.7.8.5
   CDP-1,2-didodecanoylglycerol + Glycerol 3-phosphate → CMP + H+ + Phosphatidylglycerophosphate (didodecanoyl, n-C12:0)  (cytosol)
   Genes: ACINAA014_RS21945

31. phosphatidylglycerol phosphate phosphatase (n-C14:0), EC 3.1.3.27
   H2O + Phosphatidylglycerophosphate (didodecanoyl, n-C12:0) → Phosphatidylglycerol (didodecanoyl, n-C12:0) + phosphate  (cytosol)
   Genes: ACINAA014_RS0104050

32. Phosphatidylserine syntase (n-C12:0), EC 2.7.8.8
   CDP-1,2-didodecanoylglycerol + L-serine → CMP + H+ + phosphatidylserine (didodecanoyl, n-C12:0)  (cytosol)
   Genes: ACINAA014_RS04460

33. Phosphatidylserine decarboxylase (n-C12:0), EC 4.1.1.65
   H+ + phosphatidylserine (didodecanoyl, n-C12:0) → CO2 + phosphatidylethanolamine (didodecanoyl, n-C12:0)  (cytosol)
   Genes: ACINAA014_RS13510

34. Lysophospholipase L1 (2-acylglycerophosphotidate, n-C12:0), EC 3.1.1.5
   1-acyl-sn-glycerol 3-phosphate(2-) + H2O → laurate + Glycerol 3-phosphate + H+  (cytosol)
   Genes: ACINAA014_RS20895 or ACINAA014_RS20690 or ACINAA014_RS19575 or ACINAA014_RS19290

35. glycerol-3-phosphate acyltransferase (C14:0), EC 2.3.1.15
   Glycerol 3-phosphate + Myristoyl-ACP (n-C14:0ACP) → 1-tetradecanoyl-sn-glycerol 3-phosphate + acyl carrier protein  (cytosol)
   Genes: ACINAA014_RS12100

36. 1-tetradecanoyl-sn-glycerol 3-phosphate O-acyltransferase (n-C14:0), EC 2.3.1.51
   1-tetradecanoyl-sn-glycerol 3-phosphate + Myristoyl-ACP (n-C14:0ACP) → acyl carrier protein + 1,2-ditetradecanoyl-sn-glycerol 3-phosphate  (cytosol)
   Genes: ACINAA014_RS10850 or ACINAA014_RS09360

37. Lysophospholipase L1 (2-acylglycerophosphotidate, n-C14:0), EC 3.1.1.5
   1-tetradecanoyl-sn-glycerol 3-phosphate + H2O → Glycerol 3-phosphate + H+ + tetradecanoate (n-C14:0)  (cytosol)
   Genes: ACINAA014_RS20895 or ACINAA014_RS19290 or ACINAA014_RS19575 or ACINAA014_RS20690

38. glycerol-3-phosphate acyltransferase (C14:1), EC 2.3.1.15
   Glycerol 3-phosphate + cis-tetradec-7-enoyl-[acyl-carrier protein] (n-C14:1) → 1-tetradec-7-enoyl-sn-glycerol 3-phosphate + acyl carrier protein  (cytosol)
   Genes: ACINAA014_RS12100

39. 1-tetradec-7-enoyl-sn-glycerol 3-phosphate O-acyltransferase (n-C14:1), EC 2.3.1.51
   1-tetradec-7-enoyl-sn-glycerol 3-phosphate + cis-tetradec-7-enoyl-[acyl-carrier protein] (n-C14:1) → acyl carrier protein + 1,2-ditetradec-7-enoyl-sn-glycerol 3-phosphate  (cytosol)
   Genes: ACINAA014_RS09360 or ACINAA014_RS10850

40. CDP-diacylglycerol synthetase (n-C14:1), EC 2.7.7.41
   CTP + H+ + 1,2-ditetradec-7-enoyl-sn-glycerol 3-phosphate → CDP-1,2-ditetradec-7-enoylglycerol + Diphosphate  (cytosol)
   Genes: ACINAA014_RS18820

41. Phosphatidylglycerol synthase (n-C14:1), EC 2.7.8.5
   CDP-1,2-ditetradec-7-enoylglycerol + Glycerol 3-phosphate → CMP + H+ + Phosphatidylglycerophosphate (ditetradec-7-enoyl, n-C14:1)  (cytosol)
   Genes: ACINAA014_RS21945

42. phosphatidylglycerol phosphate phosphatase (n-C14:1), EC 3.1.3.27
   H2O + Phosphatidylglycerophosphate (ditetradec-7-enoyl, n-C14:1) → Phosphatidylglycerol (ditetradec-7-enoyl, n-C14:1) + phosphate  (cytosol)
   Genes: ACINAA014_RS0104050

43. Phosphatidylserine syntase (n-C14:1), EC 2.7.8.8
   CDP-1,2-ditetradec-7-enoylglycerol + L-serine → CMP + H+ + phosphatidylserine (ditetradec-7-enoyl, n-C14:1)  (cytosol)
   Genes: ACINAA014_RS04460

44. Phosphatidylserine decarboxylase (n-C14:1), EC 4.1.1.65
   H+ + phosphatidylserine (ditetradec-7-enoyl, n-C14:1) → CO2 + phosphatidylethanolamine (ditetradec-7-enoyl, n-C14:1)  (cytosol)
   Genes: ACINAA014_RS13510

45. Lysophospholipase L1 (2-acylglycerophosphotidate, n-C14:1), EC 3.1.1.5
   1-tetradec-7-enoyl-sn-glycerol 3-phosphate + H2O → Glycerol 3-phosphate + H+ + tetradecenoate (n-C14:1)  (cytosol)
   Genes: ACINAA014_RS19290 or ACINAA014_RS19575 or ACINAA014_RS20690 or ACINAA014_RS20895

46. glycerol-3-phosphate acyltransferase (C16:0), EC 2.3.1.15
   Glycerol 3-phosphate + Palmitoyl-ACP (n-C16:0ACP) → 1-hexadecanoyl-sn-glycerol 3-phosphate + acyl carrier protein  (cytosol)
   Genes: ACINAA014_RS12100

47. palmitoyl-1-acylglycerol-3-phosphate O-acyltransferase, EC 2.3.1.51
   1-hexadecanoyl-sn-glycerol 3-phosphate + Palmitoyl-CoA (n-C16:0CoA) → CoA + 1,2-dihexadecanoyl-sn-glycerol 3-phosphate  (cytosol)
   Genes: ACINAA014_RS10850 or ACINAA014_RS09360

48. CDP-diacylglycerol synthetase (n-C16:0), EC 2.7.7.41
   CTP + H+ + 1,2-dihexadecanoyl-sn-glycerol 3-phosphate → CDP-1,2-dihexadecanoylglycerol + Diphosphate  (cytosol)
   Genes: ACINAA014_RS18820

49. Phosphatidylglycerol synthase (n-C16:0), EC 2.7.8.5
   CDP-1,2-dihexadecanoylglycerol + Glycerol 3-phosphate → CMP + H+ + Phosphatidylglycerophosphate (dihexadecanoyl, n-C16:0)  (cytosol)
   Genes: ACINAA014_RS21945

50. phosphatidylglycerol phosphate phosphatase (n-C16:0), EC 3.1.3.27
   H2O + Phosphatidylglycerophosphate (dihexadecanoyl, n-C16:0) → Phosphatidylglycerol (dihexadecanoyl, n-C16:0) + phosphate  (cytosol)
   Genes: ACINAA014_RS0104050

51. Phosphatidylserine syntase (n-C16:0), EC 2.7.8.8
   CDP-1,2-dihexadecanoylglycerol + L-serine → CMP + H+ + phosphatidylserine (dihexadecanoyl, n-C16:0)  (cytosol)
   Genes: ACINAA014_RS04460

52. Phosphatidylserine decarboxylase (n-C16:0), EC 4.1.1.65
   H+ + phosphatidylserine (dihexadecanoyl, n-C16:0) → CO2 + phosphatidylethanolamine (dihexadecanoyl, n-C16:0)  (cytosol)
   Genes: ACINAA014_RS13510

53. 1-hexadecanoyl-sn-glycerol 3-phosphate O-acyltransferase (n-C16:0), EC 2.3.1.51
   1-hexadecanoyl-sn-glycerol 3-phosphate + Palmitoyl-ACP (n-C16:0ACP) → acyl carrier protein + 1,2-dihexadecanoyl-sn-glycerol 3-phosphate  (cytosol)
   Genes: ACINAA014_RS09360 or ACINAA014_RS10850

54. Lysophospholipase L1 (2-acylglycerophosphotidate, n-C16:0), EC 3.1.1.5
   1-hexadecanoyl-sn-glycerol 3-phosphate + H2O → Glycerol 3-phosphate + H+ + Hexadecanoate (n-C16:0)  (cytosol)
   Genes: ACINAA014_RS20690 or ACINAA014_RS19575 or ACINAA014_RS19290 or ACINAA014_RS20895

55. glycerol-3-phosphate acyltransferase (C16:1), EC 2.3.1.15
   Glycerol 3-phosphate + cis-hexadec-9-enoyl-[acyl-carrier protein] (n-C16:1) → 1-hexadec-9-enoyl-sn-glycerol 3-phosphate + acyl carrier protein  (cytosol)
   Genes: ACINAA014_RS12100

56. 1-hexadec-7-enoyl-sn-glycerol 3-phosphate O-acyltransferase (n-C16:1), EC 2.3.1.51
   1-hexadec-9-enoyl-sn-glycerol 3-phosphate + cis-hexadec-9-enoyl-[acyl-carrier protein] (n-C16:1) → acyl carrier protein + 1,2-dihexadec-9-enoyl-sn-glycerol 3-phosphate  (cytosol)
   Genes: ACINAA014_RS10850 or ACINAA014_RS09360

57. CDP-diacylglycerol synthetase (n-C16:1), EC 2.7.7.41
   CTP + H+ + 1,2-dihexadec-9-enoyl-sn-glycerol 3-phosphate → CDP-1,2-dihexadec-9-enoylglycerol + Diphosphate  (cytosol)
   Genes: ACINAA014_RS18820

58. Phosphatidylglycerol synthase (n-C16:1), EC 2.7.8.5
   CDP-1,2-dihexadec-9-enoylglycerol + Glycerol 3-phosphate → CMP + H+ + Phosphatidylglycerophosphate (dihexadec-9-enoyl, n-C16:1)  (cytosol)
   Genes: ACINAA014_RS21945

59. phosphatidylglycerol phosphate phosphatase (n-C16:1), EC 3.1.3.27
   H2O + Phosphatidylglycerophosphate (dihexadec-9-enoyl, n-C16:1) → Phosphatidylglycerol (dihexadec-9-enoyl, n-C16:1) + phosphate  (cytosol)
   Genes: ACINAA014_RS0104050

60. Phosphatidylserine syntase (n-C16:1), EC 2.7.8.8
   CDP-1,2-dihexadec-9-enoylglycerol + L-serine → CMP + H+ + phosphatidylserine (dihexadec-9-enoyl, n-C16:1)  (cytosol)
   Genes: ACINAA014_RS04460

61. Phosphatidylserine decarboxylase (n-C16:1), EC 4.1.1.65
   H+ + phosphatidylserine (dihexadec-9-enoyl, n-C16:1) → CO2 + phosphatidylethanolamine (dihexadec-9enoyl, n-C16:1)  (cytosol)
   Genes: ACINAA014_RS13510

62. Lysophospholipase L1 (2-acylglycerophosphotidate, n-C16:1), EC 3.1.1.5
   1-hexadec-9-enoyl-sn-glycerol 3-phosphate + H2O → Glycerol 3-phosphate + H+ + Hexadecenoate (n-C16:1)  (cytosol)
   Genes: ACINAA014_RS19575 or ACINAA014_RS20690 or ACINAA014_RS19290 or ACINAA014_RS20895

63. glycerol-3-phosphate acyltransferase (C18:0), EC 2.3.1.15
   Glycerol 3-phosphate + Octadecanoyl-ACP (n-C18:0ACP) → 1-octadecanoyl-sn-glycerol 3-phosphate + acyl carrier protein  (cytosol)
   Genes: ACINAA014_RS12100

64. stearoyl-1-acylglycerol-3-phosphate O-acyltransferase, EC 2.3.1.51
   1-octadecanoyl-sn-glycerol 3-phosphate + Stearoyl-CoA (n-C18:0CoA) → CoA + 1,2-dioctadecanoyl-sn-glycerol 3-phosphate  (cytosol)
   Genes: ACINAA014_RS09360 or ACINAA014_RS10850

65. CDP-diacylglycerol synthetase (n-C18:0), EC 2.7.7.41
   CTP + H+ + 1,2-dioctadecanoyl-sn-glycerol 3-phosphate → CDP-1,2-dioctadecanoylglycerol + Diphosphate  (cytosol)
   Genes: ACINAA014_RS18820

66. Phosphatidylglycerol synthase (n-C18:0), EC 2.7.8.5
   CDP-1,2-dioctadecanoylglycerol + Glycerol 3-phosphate → CMP + H+ + Phosphatidylglycerophosphate (dioctadecanoyl, n-C18:0)  (cytosol)
   Genes: ACINAA014_RS21945

67. phosphatidylglycerol phosphate phosphatase (n-C18:0), EC 3.1.3.27
   H2O + Phosphatidylglycerophosphate (dioctadecanoyl, n-C18:0) → Phosphatidylglycerol (dioctadecanoyl, n-C18:0) + phosphate  (cytosol)
   Genes: ACINAA014_RS0104050

68. Phosphatidylserine syntase (n-C18:0), EC 2.7.8.8
   CDP-1,2-dioctadecanoylglycerol + L-serine → CMP + H+ + phosphatidylserine (dioctadecanoyl, n-C18:0)  (cytosol)
   Genes: ACINAA014_RS04460

69. Phosphatidylserine decarboxylase (n-C18:0), EC 4.1.1.65
   H+ + phosphatidylserine (dioctadecanoyl, n-C18:0) → CO2 + phosphatidylethanolamine (dioctadecanoyl, n-C18:0)  (cytosol)
   Genes: ACINAA014_RS13510

70. 1-octadecanoyl-sn-glycerol 3-phosphate O-acyltransferase (n-C18:0), EC 2.3.1.51
   1-octadecanoyl-sn-glycerol 3-phosphate + Octadecanoyl-ACP (n-C18:0ACP) → acyl carrier protein + 1,2-dioctadecanoyl-sn-glycerol 3-phosphate  (cytosol)
   Genes: ACINAA014_RS10850 or ACINAA014_RS09360

71. Lysophospholipase L1 (2-acylglycerophosphotidate, n-C18:0), EC 3.1.1.5
   1-octadecanoyl-sn-glycerol 3-phosphate + H2O → Glycerol 3-phosphate + H+ + octadecanoate (n-C18:0)  (cytosol)
   Genes: ACINAA014_RS19290 or ACINAA014_RS20690 or ACINAA014_RS19575 or ACINAA014_RS20895

72. glycerol-3-phosphate acyltransferase (C18:1), EC 2.3.1.15
   Glycerol 3-phosphate + cis-octadec-11-enoyl-[acyl-carrier protein] (n-C18:1) → 1-octadec-11-enoyl-sn-glycerol 3-phosphate + acyl carrier protein  (cytosol)
   Genes: ACINAA014_RS12100

73. 1-octadec-7-enoyl-sn-glycerol 3-phosphate O-acyltransferase (n-C18:1), EC 2.3.1.51
   1-octadec-11-enoyl-sn-glycerol 3-phosphate + cis-octadec-11-enoyl-[acyl-carrier protein] (n-C18:1) → acyl carrier protein + 1,2-dioctadec-11-enoyl-sn-glycerol 3-phosphate  (cytosol)
   Genes: ACINAA014_RS09360 or ACINAA014_RS10850

74. CDP-diacylglycerol synthetase (n-C18:1), EC 2.7.7.41
   CTP + H+ + 1,2-dioctadec-11-enoyl-sn-glycerol 3-phosphate → CDP-1,2-dioctadec-11-enoylglycerol + Diphosphate  (cytosol)
   Genes: ACINAA014_RS18820

75. Phosphatidylglycerol synthase (n-C18:1), EC 2.7.8.5
   CDP-1,2-dioctadec-11-enoylglycerol + Glycerol 3-phosphate → CMP + H+ + Phosphatidylglycerophosphate (dioctadec-11-enoyl, n-C18:1)  (cytosol)
   Genes: ACINAA014_RS21945

76. phosphatidylglycerol phosphate phosphatase (n-C18:1), EC 3.1.3.27
   H2O + Phosphatidylglycerophosphate (dioctadec-11-enoyl, n-C18:1) → Phosphatidylglycerol (dioctadec-11-enoyl, n-C18:1) + phosphate  (cytosol)
   Genes: ACINAA014_RS0104050

77. Phosphatidylserine syntase (n-C18:1), EC 2.7.8.8
   CDP-1,2-dioctadec-11-enoylglycerol + L-serine → CMP + H+ + phosphatidylserine (dioctadec-11-enoyl, n-C18:1)  (cytosol)
   Genes: ACINAA014_RS04460

78. Phosphatidylserine decarboxylase (n-C18:1), EC 4.1.1.65
   H+ + phosphatidylserine (dioctadec-11-enoyl, n-C18:1) → CO2 + phosphatidylethanolamine (dioctadec-11-enoyl, n-C18:1)  (cytosol)
   Genes: ACINAA014_RS13510

79. Lysophospholipase L1 (2-acylglycerophosphotidate, n-C18:1), EC 3.1.1.5
   1-octadec-11-enoyl-sn-glycerol 3-phosphate + H2O → Glycerol 3-phosphate + H+ + octadecenoate (n-C18:1)  (cytosol)
   Genes: ACINAA014_RS19290 or ACINAA014_RS19575 or ACINAA014_RS20690 or ACINAA014_RS20895

80. anteisopentadecanoyl-glycerol-3-phosphate O-acyltransferase, EC 2.3.1.15
   fa4coa,Anteiso-C15:0 CoA Anteisopentadecanoyl-CoA + Glycerol 3-phosphate + H+ → 1-anteisopentadecanoyl-sn-glycerol 3-phosphate (12-methyl-tetradecanoyl, anteiso-C15) + CoA  (cytosol)
   Genes: ACINAA014_RS12100

81. anteisopentadecanoyl-1-acylglycerol-3-phosphate O-acyltransferase, EC 2.3.1.51
   1-anteisopentadecanoyl-sn-glycerol 3-phosphate (12-methyl-tetradecanoyl, anteiso-C15) + fa4coa,Anteiso-C15:0 CoA Anteisopentadecanoyl-CoA → CoA + H+ + 1,2-dianteisopentadecanoyl-sn-glycerol 3-phosphate (12-methyl-tetradecanoyl, anteiso-C15)  (cytosol)
   Genes: ACINAA014_RS09360 or ACINAA014_RS10850

82. anteisopentadecanoyl-phosphatidate cytidylyltransferase, EC 2.7.7.41
   CTP + H+ + 1,2-dianteisopentadecanoyl-sn-glycerol 3-phosphate (12-methyl-tetradecanoyl, anteiso-C15) → CDP-1,2-dianteisopentadecanoylglycerol (12-methyl-tetradecanoyl, anteiso-C15) + Diphosphate  (cytosol)
   Genes: ACINAA014_RS18820

83. anteisopentadecanoyl-CDPdiacylglycerolsn-glycerol-3-phosphate 3-phosphatidyltransferase, EC 2.7.8.5
   CDP-1,2-dianteisopentadecanoylglycerol (12-methyl-tetradecanoyl, anteiso-C15) + Glycerol 3-phosphate → CMP + H+ + Phosphatidylglycerophosphate (12-methyl-tetradecanoyl, anteiso-C15)  (cytosol)
   Genes: ACINAA014_RS21945

84. anteisopentadecanoyl-Phosphatidylglycerophosphate phosphohydrolase, EC 3.1.3.27
   H2O + Phosphatidylglycerophosphate (12-methyl-tetradecanoyl, anteiso-C15) → Phosphatidylglycerol (12-methyl-tetradecanoyl, anteiso-C15) + phosphate  (cytosol)
   Genes: ACINAA014_RS0104050

85. anteisopentadecanoyl-CDPdiacylglycerol-serine O-phosphatidyltransferase, EC 2.7.8.8
   CDP-1,2-dianteisopentadecanoylglycerol (12-methyl-tetradecanoyl, anteiso-C15) + L-serine → CMP + H+ + Phosphatidylserine (12-methyl-tetradecanoyl, anteiso-C15)  (cytosol)
   Genes: ACINAA014_RS04460

86. anteisopentadecanoyl-phosphatidylserine decarboxylase, EC 4.1.1.65
   H+ + Phosphatidylserine (12-methyl-tetradecanoyl, anteiso-C15) → CO2 + Phosphatidylethanolamine (12-methyl-tetradecanoyl, anteiso-C15)  (cytosol)
   Genes: ACINAA014_RS13510

87. anteisoheptadecanoyl-glycerol-3-phosphate O-acyltransferase, EC 2.3.1.15
   fa12coa,Anteiso-C17:0 CoA Anteisoheptadecanoyl-CoA + Glycerol 3-phosphate → 1-anteisoheptadecanoyl-sn-glycerol 3-phosphate (14-methyl-hexadecanoyl, anteiso-C17) + CoA  (cytosol)
   Genes: ACINAA014_RS12100

88. anteisoheptadecanoyl-1-acylglycerol-3-phosphate O-acyltransferase, EC 2.3.1.51
   1-anteisoheptadecanoyl-sn-glycerol 3-phosphate (14-methyl-hexadecanoyl, anteiso-C17) + fa12coa,Anteiso-C17:0 CoA Anteisoheptadecanoyl-CoA → CoA + 1,2-dianteisoheptadecanoyl-sn-glycerol 3-phosphate (14-methyl-hexadecanoyl, anteiso-C17)  (cytosol)
   Genes: ACINAA014_RS10850 or ACINAA014_RS09360

89. anteisoheptadecanoyl-phosphatidate cytidylyltransferase, EC 2.7.7.41
   CTP + H+ + 1,2-dianteisoheptadecanoyl-sn-glycerol 3-phosphate (14-methyl-hexadecanoyl, anteiso-C17) → CDP-1,2-dianteisoheptadecanoylglycerol (14-methyl-hexadecanoyl, anteiso-C17) + Diphosphate  (cytosol)
   Genes: ACINAA014_RS18820

90. anteisoheptadecanoyl-CDPdiacylglycerolsn-glycerol-3-phosphate 3-phosphatidyltransferase, EC 2.7.8.5
   CDP-1,2-dianteisoheptadecanoylglycerol (14-methyl-hexadecanoyl, anteiso-C17) + Glycerol 3-phosphate → CMP + H+ + Phosphatidylglycerophosphate (14-methyl-hexadecanoyl, anteiso-C17)  (cytosol)
   Genes: ACINAA014_RS21945

91. anteisoheptadecanoyl-Phosphatidylglycerophosphate phosphohydrolase, EC 3.1.3.27
   H2O + Phosphatidylglycerophosphate (14-methyl-hexadecanoyl, anteiso-C17) → Phosphatidylglycerol (14-methyl-hexadecanoyl, anteiso-C17) + phosphate  (cytosol)
   Genes: ACINAA014_RS0104050

92. anteisoheptadecanoyl-CDPdiacylglycerol-serine O-phosphatidyltransferase, EC 2.7.8.8
   CDP-1,2-dianteisoheptadecanoylglycerol (14-methyl-hexadecanoyl, anteiso-C17) + L-serine → CMP + H+ + Phosphatidylserine (14-methyl-hexadecanoyl, anteiso-C17)  (cytosol)
   Genes: ACINAA014_RS04460

93. anteisoheptadecanoyl-phosphatidylserine decarboxylase, EC 4.1.1.65
   H+ + Phosphatidylserine (14-methyl-hexadecanoyl, anteiso-C17) → CO2 + Phosphatidylethanolamine (14-methyl-hexadecanoyl, anteiso-C17)  (cytosol)
   Genes: ACINAA014_RS13510

94. isotetradecanoyl-glycerol-3-phosphate O-acyltransferase, EC 2.3.1.15
   Glycerol 3-phosphate + H+ + fa1coa,Iso-C14:0 CoA Isotetradecanoyl-CoA → 1-isotetradecanoyl-sn-glycerol 3-phosphate (12-methyl-tridecanoyl, iso-C14) + CoA  (cytosol)
   Genes: ACINAA014_RS12100

95. isotetradecanoyl-1-acylglycerol-3-phosphate O-acyltransferase, EC 2.3.1.51
   1-isotetradecanoyl-sn-glycerol 3-phosphate (12-methyl-tridecanoyl, iso-C14) + fa1coa,Iso-C14:0 CoA Isotetradecanoyl-CoA → CoA + H+ + 1,2-diisotetradecanoyl-sn-glycerol 3-phosphate (12-methyl-tridecanoyl, iso-C14)  (cytosol)
   Genes: ACINAA014_RS10850 or ACINAA014_RS09360

Subsystem: Glycerophospholipid metabolism